Nicotinate and nicotinamide metabolism in uncultured Coprococcus sp.
Subsystem of 458253.0 (lanl/friendlyNets), a genome-scale metabolic model of uncultured Coprococcus sp.. It holds 13 reactions and 10 genes.
The model file names no subsystems; reactions are grouped by the subsystem or pathway that their identifiers have in BiGG, VMH, KEGG or MetaCyc, so a group may be only a fragment of its pathway.

reaction | equation | compartment | EC | gene rule | PMID
rxn01669_c0: Nicotinamide-D-ribonucleotide amidohydrolase | Nicotinamide ribonucleotide + H2O ⇌ Nicotinate ribonucleotide + NH3 | cytosol | 3.5.1.42 | SCH56160.1 | -
rxn02155_c0: ATP:nicotinamide-nucleotide adenylyltransferase | ATP + Nicotinate ribonucleotide ⇌ Deamido-NAD + PPi | cytosol | 2.7.7.1, 2.7.7.18 | SCI21449.1 | -
rxn00138_c0: deamido-NAD+:ammonia ligase (AMP-forming) | ATP + NH3 + Deamido-NAD → NAD + PPi + AMP + 2 H+ | cytosol | 6.3.1.5, 6.3.5.1 | SCI13693.1 | -
rxn01265_c0: Nicotinate D-ribonucleotide:diphosphate phosphoribosyltransferase | PPi + Nicotinate ribonucleotide ⇌ PRPP + Niacin | cytosol | 2.4.2.11 | SCI28493.1 | -
rxn02402_c0: Nicotinate-nucleotide:pyrophosphate phosphoribosyltransferase (carboxylating) | H+ + PRPP + Quinolinate → CO2 + PPi + Nicotinate ribonucleotide | cytosol | 2.4.2.19 | SCH94473.1 | -
rxn08981_c0: nicotinic acid mononucleotide pyrophosphorylase | Niacin + H2O + ATP + PRPP → ADP + Phosphate + PPi + H+ + Nicotinate ribonucleotide | cytosol | 2.4.2.11, 6.3.4.21 | SCI28493.1 | -
rxn01647_c0: Nicotinate D-ribonucleoside:orthophosphate ribosyltransferase | Nicotinate D-ribonucleoside + Phosphate ⇌ H+ + Niacin + Ribose 1-phosphate | cytosol | 2.4.2.1 | SCH28423.1 | -
rxn01646_c0: N-Ribosylnicotinamide:orthophosphate ribosyltransferase | N-Ribosylnicotinamide + Phosphate ⇌ Nicotinamide + H+ + Ribose 1-phosphate | cytosol | 2.4.2.1 | SCH28423.1 | -
rxn00105_c0: ATP:nicotinamide-nucleotide adenylyltransferase | ATP + Nicotinamide ribonucleotide → NAD + PPi | cytosol | 2.7.7.1, 2.7.7.18 | SCI17754.1 or SCI21449.1 | -
rxn00077_c0: ATP:NAD+ 2'-phosphotransferase | ATP + NAD → NADP + ADP + H+ | cytosol | 2.7.1.23 | SCH42068.1 | -
rxn00338_c0: L-aspartate:oxygen oxidoreductase | O2 + L-Aspartate → H2O2 + H+ + Iminoaspartate | cytosol | 1.4.3.16 | SCH94439.1 | -
rxn02988_c0: glycerone phosphate:iminosuccinate alkyltransferase (cyclizing) | Glycerone-phosphate + Iminoaspartate → Quinolinate + 2 H2O + Phosphate | cytosol | 2.5.1.72 | SCH94398.1 | -
rxn05117_c0: L-aspartate:NADP+ oxidoreductase (deaminating) | NADP + L-Aspartate → NADPH + 2 H+ + Iminoaspartate | cytosol | 1.4.1.21 | - | -

Genes: SCH94398.1, SCH56160.1, SCH94473.1, SCI21449.1, SCH28423.1, SCI17754.1, SCI28493.1, SCH42068.1, SCH94439.1, SCI13693.1